Path2Models BMID000000141705: genome-scale metabolic model of Shewanella baltica (strain OS185)
Generated automatically from KEGG and MetaCyc with the SuBliMinaL Toolbox for the Path2Models project (PMID 24180668). The file also holds 1978 placeholder transport steps without genes, one for each metabolite, which are not listed.

The model has 2065 reactions, 3893 metabolites and 1610 genes. Metabolites by compartment: intracellular 1930, extracellular 1930, biomass 33.
The model assigns no subsystems; reactions are grouped by the KEGG pathway of their KEGG reaction, so a group may be only a fragment of its pathway. Arrows are two-way because the pipeline did not curate directions.

Subsystems (reactions, genes):
- Reactions with no subsystem: 814, 586
- Purine metabolism: 94, 122
- Pyrimidine metabolism: 74, 76
- Arginine and proline metabolism: 63, 90
- Porphyrin and chlorophyll metabolism: 45, 65
- Glycolysis / Gluconeogenesis: 44, 70
- Cysteine and methionine metabolism: 44, 51
- Pyruvate metabolism: 41, 79
- Glycine, serine and threonine metabolism: 39, 61
- Amino sugar and nucleotide sugar metabolism: 39, 61
- Valine, leucine and isoleucine degradation: 33, 32
- Fatty acid degradation: 33, 27
- Alanine, aspartate and glutamate metabolism: 33, 63
- Phenylalanine, tyrosine and tryptophan biosynthesis: 31, 42
- Fatty acid biosynthesis: 30, 20
- Methane metabolism: 29, 61
- Carbon fixation pathways in prokaryotes: 29, 84
- Glyoxylate and dicarboxylate metabolism: 29, 64
- Ubiquinone and other terpenoid-quinone biosynthesis: 29, 31
- Folate biosynthesis: 27, 34
- Nicotinate and nicotinamide metabolism: 27, 25
- Citrate cycle (TCA cycle): 26, 51
- Starch and sucrose metabolism: 26, 33
- One carbon pool by folate: 26, 27
- Butanoate metabolism: 25, 47
- Fatty acid elongation: 25, 16
- Glycerophospholipid metabolism: 25, 32
- Pentose phosphate pathway: 24, 37
- Valine, leucine and isoleucine biosynthesis: 24, 25
- Aminoacyl-tRNA biosynthesis: 23, 49
- Carbon fixation in photosynthetic organisms: 21, 42
- Propanoate metabolism: 21, 27
- Nitrogen metabolism: 21, 32
- Glutathione metabolism: 20, 40
- Pantothenate and CoA biosynthesis: 20, 37
- Histidine metabolism: 19, 26
- Phenylalanine metabolism: 18, 24
- Lipopolysaccharide biosynthesis: 18, 26
- Terpenoid backbone biosynthesis: 16, 20
- Lysine biosynthesis: 16, 28
- Biotin metabolism: 16, 19
- Biosynthesis of unsaturated fatty acids: 15, 19
- Vitamin B6 metabolism: 15, 13
- Peptidoglycan biosynthesis: 14, 20
- Selenocompound metabolism: 14, 20
- Galactose metabolism: 13, 19
- Tryptophan metabolism: 13, 17
- Sulfur metabolism: 13, 23
- Glycerolipid metabolism: 13, 17
- Fructose and mannose metabolism: 12, 17
- Benzoate degradation: 12, 20
- Tyrosine metabolism: 12, 22
- Chlorocyclohexane and chlorobenzene degradation: 12, 6
- Thiamine metabolism: 12, 11
- Riboflavin metabolism: 12, 24
- Cyanoamino acid metabolism: 10, 13
- beta-Alanine metabolism: 10, 16
- Steroid degradation: 10, 3
- Lysine degradation: 9, 14
- Streptomycin biosynthesis: 8, 17
- alpha-Linolenic acid metabolism: 8, 10
- Chloroalkane and chloroalkene degradation: 8, 5
- Inositol phosphate metabolism: 7, 8
- Taurine and hypotaurine metabolism: 7, 16
- D-Glutamine and D-glutamate metabolism: 7, 24
- Styrene degradation: 7, 8
- Geraniol degradation: 6, 6
- C5-Branched dibasic acid metabolism: 5, 13
- Ether lipid metabolism: 5, 2
- Arachidonic acid metabolism: 5, 8
- Phenylpropanoid biosynthesis: 5, 3
- Pentose and glucuronate interconversions: 4, 8
- Aminobenzoate degradation: 4, 13
- Glucosinolate biosynthesis: 4, 4
- Polyketide sugar unit biosynthesis: 4, 13
- Toluene degradation: 4, 8
- Lipoic acid metabolism: 4, 2
- Ascorbate and aldarate metabolism: 3, 4
- Synthesis and degradation of ketone bodies: 3, 4
- Xylene degradation: 3, 6
- Fluorobenzoate degradation: 3, 3
- Butirosin and neomycin biosynthesis: 3, 9
- Nitrotoluene degradation: 3, 2
- Limonene and pinene degradation: 3, 3
- Retinol metabolism: 3, 3
- Steroid hormone biosynthesis: 3, 1
- Penicillin and cephalosporin biosynthesis: 2, 3
- Novobiocin biosynthesis: 2, 6
- Isoquinoline alkaloid biosynthesis: 2, 4
- Tropane, piperidine and pyridine alkaloid biosynthesis: 2, 5
- Dioxin degradation: 2, 5
- D-Alanine metabolism: 2, 6
- Naphthalene degradation: 2, 3
- Caprolactam degradation: 2, 2
- Sphingolipid metabolism: 2, 1
- Glycosphingolipid biosynthesis - ganglio series: 2, 2
- Glycosaminoglycan degradation: 2, 2
- Polycyclic aromatic hydrocarbon degradation: 2, 1
- DDT degradation: 2, 1
- Biosynthesis of 12-, 14- and 16-membered macrolides: 2, 0
- Biosynthesis of siderophore group nonribosomal peptides: 1, 2
- Benzoxazinoid biosynthesis: 1, 3
- Biosynthesis of vancomycin group antibiotics: 1, 2
- Tetracycline biosynthesis: 1, 1
- Aflatoxin biosynthesis: 1, 1
- Biosynthesis of type II polyketide products: 1, 6
- Linoleic acid metabolism: 1, 1
- Zeatin biosynthesis: 1, 1
- Biosynthesis of ansamycins: 1, 1
- Phosphonate and phosphinate metabolism: 1, 1
- Ethylbenzene degradation: 1, 2
- Primary bile acid biosynthesis: 1, 0
- Drug metabolism - other enzymes: 1, 1
- Brassinosteroid biosynthesis: 1, 1

Biomass reaction BIOMASS_REACTION: glycine + L-tyrosine zwitterion + L-aspartate(1-) + L-lysinium(1+) + L-threonine zwitterion + L-isoleucine zwitterion + L-leucine zwitterion + L-valine zwitterion + L-argininium(1+) + L-asparagine zwitterion + glutamate(1-) + L-glutamine zwitterion + L-proline + L-histidine zwitterion + L-alanine zwitterion + L-serine + L-cysteine zwitterion + L-methionine zwitterion + L-phenylalanine + L-tryptophan zwitterion + AMP + GMP(3-) + CMP + UMP(2-) + dAMP + dGMP(2-) + dCMP(2-) + dTMP + glycogen + ATP => ADP + phosphate + biomass